Pentose and glucuronate interconversions in Chlamydia trachomatis L2b/Ams1
Subsystem of Path2Models BMID000000142068, a genome-scale metabolic model of Chlamydia trachomatis L2b/Ams1. It holds 1 reaction and 2 genes.
The model assigns no subsystems; reactions are grouped by the KEGG pathway of their KEGG reaction, so a group may be only a fragment of its pathway. Arrows are two-way because the pipeline did not curate directions.

1. D-Ribulose-5-phosphate 3-epimerase, EC 5.1.3.1
   D-xylulose 5-phosphate(2-) ⇌ D-ribulose 5-phosphate(2-)  (intracellular)
   Genes: L2BAMS1_00123 or MetaCyc_GJU4_125_MONOMER

Genes: L2BAMS1_00123, MetaCyc_GJU4_125_MONOMER